Parageobacillus_toebii_MAG_02__testmultiplegenomes_RAST_fbamodel_SEED_model (TheMEMOLab/SalmonMicrobialGenomeAtlas_SMGA): biotin biosynthesis I
Organism: Parageobacillus toebii
5 reactions and 5 genes.
The model file names no subsystems; reactions are grouped by the subsystem or pathway that their identifiers have in BiGG, VMH, KEGG or MetaCyc, so a group may be only a fragment of its pathway.

1. RXN-11478, EC 1.3.1.10
   NADPH + H+ + Enoylglutaryl-ACP-methyl-esters <-> NADP + Glutaryl-ACP-methyl-esters  (cytosol_0)
   Genes: Parageobacillus_toebii_MAG_02__testmultiplegenomes.RAST.CDS.1490

2. 3 oxo glutaryl acp methyl ester synthase
   Malonyl-acyl-carrierprotein- + Malonyl-acp-methyl-ester <-> CO2 + ACP + 3-Ketoglutaryl-ACP-methyl-ester  (cytosol_0)
   Genes: Parageobacillus_toebii_MAG_02__testmultiplegenomes.RAST.CDS.37

3. 3-oxo-glutaryl-[acp] methyl ester reductase, EC 1.1.1.100
   NADPH + H+ + 3-Ketoglutaryl-ACP-methyl-ester <-> NADP + 3-Hydroxyglutaryl-ACP-methyl-ester  (cytosol_0)
   Genes: Parageobacillus_toebii_MAG_02__testmultiplegenomes.RAST.CDS.3295

4. 3-oxo-pimeloyl-[acp] methyl ester reductase, EC 1.1.1.100
   NADPH + H+ + 3-Ketopimeloyl-ACP-methyl-esters <-> NADP + 3-hydroxypimeloyl-ACP-methyl-esters  (cytosol_0)
   Genes: Parageobacillus_toebii_MAG_02__testmultiplegenomes.RAST.CDS.3295

5. biotin synthase, EC 2.8.1.6
   2 S-Adenosyl-L-methionine + L-Cysteine + Dethiobiotin -> L-Alanine + 2 L-Methionine + BIOT + 2 5'-Deoxyadenosine  (cytosol_0)
   Genes: Parageobacillus_toebii_MAG_02__testmultiplegenomes.RAST.CDS.832 or Parageobacillus_toebii_MAG_02__testmultiplegenomes.RAST.CDS.2312